Cardiolipin Biosynthesis CL(i-13:0/17:0/20:0/23:0) (SMP0665410)

Organism: Rattus norvegicus
Category: Metabolite Pathway / Metabolic
Propagated by homology from SMP0224898

Description:
Cardiolipin (CL) is an important component of the inner mitochondrial membrane where it constitutes about 20% of the total lipid composition. It is essential for the optimal function of numerous enzymes that are involved in mitochondrial energy metabolism (Wikipedia). Cardiolipin biosynthesis occurs mainly in the mitochondria, but there also exists an alternative synthesis route for CDP-diacylglycerol that takes place in the endoplasmic reticulum. This second route may supplement this pathway. All membrane-localized enzymes are coloured dark green in the image. First, dihydroxyacetone phosphate (or glycerone phosphate) from glycolysis is used by the cytosolic enzyme glycerol-3-phosphate dehydrogenase [NAD(+)] to synthesize sn-glycerol 3-phosphate. Second, the mitochondrial outer membrane enzyme glycerol-3-phosphate acyltransferase esterifies an acyl-group to the sn-1 position of sn-glycerol 3-phosphate to form 1-acyl-sn-glycerol 3-phosphate (lysophosphatidic acid or LPA). Third, the enzyme 1-acyl-sn-glycerol-3-phosphate acyltransferase converts LPA into phosphatidic acid (PA or 1,2-diacyl-sn-glycerol 3-phosphate) by esterifying an acyl-group to the sn-2 position of the glycerol backbone. PA is then transferred to the inner mitochondrial membrane to continue cardiolipin synthesis. Fourth, magnesium-dependent phosphatidate cytidylyltransferase catalyzes the conversion of PA into CDP-diacylglycerol. Fifth, CDP-diacylglycerol--glycerol-3-phosphate 3-phosphatidyltransferase synthesizes phosphatidylglycerophosphate (PGP). Sixth, phosphatidylglycerophosphatase and protein-tyrosine phosphatase dephosphorylates PGP to form phosphatidylglycerol (PG). Last, cardiolipin synthase catalyzes the synthesis of cardiolipin by transferring a phosphatidyl group from a second CDP-diacylglycerol to PG. It requires a divalent metal cation cofactor.

References:
PMID 15057822, PMID 22673903, PMID 15489334, PMID 15632090